Fischerella-sp-NIES-3754 (paromita98/RECONSTRUCTION-OF-GENOME-SCALE-METABOLIC-MODEL): L-arginine biosynthesis IV (archaebacteria)
Organism: an organism or community that the file does not name
5 reactions and 5 genes.

1. hydrogen-carbonate:L-glutamine amido-ligase (ADP-forming, carbamate-phosphorylating) (rxn00414_c0), EC 6.3.5.5, 2.7.2.9
   H2O + 2 ATP + L-Glutamine + H2CO3 -> Phosphate + 2 H+ + 2 ADP + L-Glutamate + Carbamoylphosphate  (cytosol)
   Genes: NZ_AP017305_1_2350194_2349073 and NZ_AP017305_1_4456975_4453694
   KEGG R00575; MetaNetX MNXR96485

2. Carbamoyl-phosphate:L-ornithine carbamoyltransferase (rxn01019_c0), EC 2.1.3.3
   Carbamoylphosphate + Ornithine -> Phosphate + H+ + Citrulline  (cytosol)
   Genes: NZ_AP017305_1_3352967_3353866
   KEGG R01398; MetaNetX MNXR102137

3. L-Citrulline:L-aspartate ligase (AMP-forming) (rxn01434_c0), EC 6.3.4.5
   ATP + L-Aspartate + Citrulline -> PPi + 2 H+ + AMP + L-Argininosuccinate  (cytosol)
   Genes: NZ_AP017305_1_3363133_3364329
   MetaNetX MNXR95949

4. 2-(Nomega-L-arginino)succinate arginine-lyase (fumarate-forming) (rxn00802_c0), EC 4.3.2.1
   L-Argininosuccinate <-> Fumarate + L-Arginine  (cytosol)
   Genes: NZ_AP017305_1_173766_172399
   MetaNetX MNXR95948

5. rxn07456 (rxn07456_c0), EC 6.3.5.5, 2.7.2.9
   NH3 + 2 ATP + H2CO3 -> Phosphate + 2 H+ + 2 ADP + Carbamoylphosphate  (cytosol)
   Genes: NZ_AP017305_1_2350194_2349073 and NZ_AP017305_1_4456975_4453694
   KEGG R07641; MetaNetX MNXR96486